Glycerophospholipid metabolism in Escherichia coli EC4421 (part 2 of 2)
Subsystem of AGORA2 Escherichia coli EC4421, a genome-scale metabolic model of Escherichia coli EC4421, version 2.01. It holds 205 reactions and 77 genes.

reaction | equation | compartment | EC | gene rule | PMID
PSDAI17: anteisoheptadecanoyl-phosphatidylserine decarboxylase | H+ + Phosphatidylserine (14-methyl-hexadecanoyl, anteiso-C17) => CO2 + Phosphatidylethanolamine (14-methyl-hexadecanoyl, anteiso-C17) | cytosol | 4.1.1.65 | ECEC4421_RS01615 | -
G3PATI14: isotetradecanoyl-glycerol-3-phosphate O-acyltransferase | Glycerol 3-phosphate + H+ + fa1coa,Iso-C14:0 CoA Isotetradecanoyl-CoA => 1-isotetradecanoyl-sn-glycerol 3-phosphate (12-methyl-tridecanoyl, iso-C14) + CoA | cytosol | 2.3.1.15 | (WP_001272796.1 or ECEC4421_RS02225) or (ECEC4421_RS07260 and ECEC4421_RS18140) | -
ACOAAGPATI14: isotetradecanoyl-1-acylglycerol-3-phosphate O-acyltransferase | 1-isotetradecanoyl-sn-glycerol 3-phosphate (12-methyl-tridecanoyl, iso-C14) + fa1coa,Iso-C14:0 CoA Isotetradecanoyl-CoA => CoA + H+ + 1,2-diisotetradecanoyl-sn-glycerol 3-phosphate (12-methyl-tridecanoyl, iso-C14) | cytosol | 2.3.1.51 | ECEC4421_RS07445 or WP_001412666.1 or WP_000965712.1 | -
DASYNI14: isotetradecanoyl-phosphatidate cytidylyltransferase | CTP + H+ + 1,2-diisotetradecanoyl-sn-glycerol 3-phosphate (12-methyl-tridecanoyl, iso-C14) => CDP-1,2-diisotetradecanoylglycerol (12-methyl-tridecanoyl, iso-C14) + Diphosphate | cytosol | 2.7.7.41 | WP_000890958.1 or ECEC4421_RS24025 or ECEC4421_RS15895 or WP_000922446.1 | -
PGSAI14: isotetradecanoyl-CDPdiacylglycerolsn-glycerol-3-phosphate 3-phosphatidyltransferase | CDP-1,2-diisotetradecanoylglycerol (12-methyl-tridecanoyl, iso-C14) + Glycerol 3-phosphate => CMP + H+ + Phosphatidylglycerophosphate (12-methyltridecanoyl, iso-C14) | cytosol | 2.7.8.5 | ECEC4421_RS13135 or WP_001160187.1 or ECEC4421_RS15900 | -
PGPPI14: isotetradecanoyl-Phosphatidylglycerophosphate phosphohydrolase | H2O + Phosphatidylglycerophosphate (12-methyltridecanoyl, iso-C14) => Phosphatidylglycerol (12-methyltridecanoyl, iso-C14) + phosphate | cytosol | 3.1.3.27 | (ECEC4421_RS22615 or WP_000154043.1) or (ECEC4421_RS16330 or WP_001256538.1) | -
PSSAI14: isotetradecanoyl-CDPdiacylglycerol-serine O-phosphatidyltransferase | CDP-1,2-diisotetradecanoylglycerol (12-methyl-tridecanoyl, iso-C14) + L-serine => CMP + H+ + Phosphatidylserine (12-methyl-tridecanoyl, iso-C14) | cytosol | 2.7.8.8 | ECEC4421_RS09505 | -
PSDI14: isotetradecanoyl-phosphatidylserine decarboxylase | H+ + Phosphatidylserine (12-methyl-tridecanoyl, iso-C14) => CO2 + Phosphatidylethanolamine (12-methyl-tridecanoyl, iso-C14) | cytosol | 4.1.1.65 | ECEC4421_RS01615 | -
G3PATI15: isopentadecanoyl-glycerol-3-phosphate O-acyltransferase | Glycerol 3-phosphate + H+ + fa3coa,Iso-C15:0 CoA Isopentadecanoyl-CoA => 1-isopentadecanoyl-sn-glycerol 3-phosphate (13-methyl-tetradecanoyl, iso-C15) + CoA | cytosol | 2.3.1.15 | (WP_001272796.1 or ECEC4421_RS02225) or (ECEC4421_RS18140 and ECEC4421_RS07260) | -
ACOAAGPATI15: isopentadecanoyl-1-acylglycerol-3-phosphate O-acyltransferase | 1-isopentadecanoyl-sn-glycerol 3-phosphate (13-methyl-tetradecanoyl, iso-C15) + fa3coa,Iso-C15:0 CoA Isopentadecanoyl-CoA => CoA + H+ + 1,2-diisopentadecanoyl-sn-glycerol 3-phosphate (13-methyl-tetradecanoyl, iso-C15) | cytosol | 2.3.1.51 | ECEC4421_RS07445 or WP_001412666.1 or WP_000965712.1 | -
DASYNI15: isopentadecanoyl-phosphatidate cytidylyltransferase | CTP + H+ + 1,2-diisopentadecanoyl-sn-glycerol 3-phosphate (13-methyl-tetradecanoyl, iso-C15) => CDP-1,2-diisopentadecanoylglycerol (13-methyl-tetradecanoyl, iso-C15) + Diphosphate | cytosol | 2.7.7.41 | WP_000890958.1 or ECEC4421_RS24025 or WP_000922446.1 or ECEC4421_RS15895 | -
PGSAI15: isopentadecanoyl-CDPdiacylglycerolsn-glycerol-3-phosphate 3-phosphatidyltransferase | CDP-1,2-diisopentadecanoylglycerol (13-methyl-tetradecanoyl, iso-C15) + Glycerol 3-phosphate => CMP + H+ + Phosphatidylglycerophosphate (13-methyltetradecanoyl, iso-C15) | cytosol | 2.7.8.5 | ECEC4421_RS15900 or ECEC4421_RS13135 or WP_001160187.1 | -
PGPPI15: isopentadecanoyl-Phosphatidylglycerophosphate phosphohydrolase | H2O + Phosphatidylglycerophosphate (13-methyltetradecanoyl, iso-C15) => Phosphatidylglycerol (13-methyltetradecanoyl, iso-C15) + phosphate | cytosol | 3.1.3.27 | (ECEC4421_RS22615 or WP_000154043.1) or (ECEC4421_RS16330 or WP_001256538.1) | -
PSSAI15: isopentadecanoyl-CDPdiacylglycerol-serine O-phosphatidyltransferase | CDP-1,2-diisopentadecanoylglycerol (13-methyl-tetradecanoyl, iso-C15) + L-serine => CMP + H+ + Phosphatidylserine (13-methyl-tetradecanoyl, iso-C15) | cytosol | 2.7.8.8 | ECEC4421_RS09505 | -
PSDI15: isopentadecanoyl-phosphatidylserine decarboxylase | H+ + Phosphatidylserine (13-methyl-tetradecanoyl, iso-C15) => CO2 + Phosphatidylethanolamine (13-methyl-tetradecanoyl, iso-C15) | cytosol | 4.1.1.65 | ECEC4421_RS01615 | -
G3PATI16: isohexadecanoyl-glycerol-3-phosphate O-acyltransferase | Glycerol 3-phosphate + H+ + fa6coa,Iso-C16:0 CoA Isohexadecanoyl-CoA => 1-isohexadecanoyl-sn-glycerol 3-phosphate (14-methyl-pentadecanoyl, iso-C16) + CoA | cytosol | 2.3.1.15 | (WP_001272796.1 or ECEC4421_RS02225) or (ECEC4421_RS18140 and ECEC4421_RS07260) | -
ACOAAGPATI16: isohexadecanoyl-1-acylglycerol-3-phosphate O-acyltransferase | 1-isohexadecanoyl-sn-glycerol 3-phosphate (14-methyl-pentadecanoyl, iso-C16) + fa6coa,Iso-C16:0 CoA Isohexadecanoyl-CoA => CoA + H+ + 1,2-diisohexadecanoyl-sn-glycerol 3-phosphate (14-methyl-pentadecanoyl, iso-C16) | cytosol | 2.3.1.51 | ECEC4421_RS07445 or WP_000965712.1 or WP_001412666.1 | -
DASYNI16: isohexadecanoyl-phosphatidate cytidylyltransferase | CTP + H+ + 1,2-diisohexadecanoyl-sn-glycerol 3-phosphate (14-methyl-pentadecanoyl, iso-C16) => CDP-1,2-diisohexadecanoylglycerol (14-methyl-pentadecanoyl, iso-C16) + Diphosphate | cytosol | 2.7.7.41 | ECEC4421_RS24025 or ECEC4421_RS15895 or WP_000922446.1 or WP_000890958.1 | -
PGSAI16: isohexadecanoyl-CDPdiacylglycerolsn-glycerol-3-phosphate 3-phosphatidyltransferase | CDP-1,2-diisohexadecanoylglycerol (14-methyl-pentadecanoyl, iso-C16) + Glycerol 3-phosphate => CMP + H+ + Phosphatidylglycerophosphate (14-methylpentadecanoyl, iso-C16) | cytosol | 2.7.8.5 | ECEC4421_RS15900 or WP_001160187.1 or ECEC4421_RS13135 | -
PGPPI16: isohexadecanoyl-Phosphatidylglycerophosphate phosphohydrolase | H2O + Phosphatidylglycerophosphate (14-methylpentadecanoyl, iso-C16) => Phosphatidylglycerol (14-methylpentadecanoyl, iso-C16) + phosphate | cytosol | 3.1.3.27 | (ECEC4421_RS22615 or WP_000154043.1) or (WP_001256538.1 or ECEC4421_RS16330) | -
PSSAI16: isohexadecanoyl-CDPdiacylglycerol-serine O-phosphatidyltransferase | CDP-1,2-diisohexadecanoylglycerol (14-methyl-pentadecanoyl, iso-C16) + L-serine => CMP + H+ + Phosphatidylserine (14-methyl-pentadecanoyl, iso-C16) | cytosol | 2.7.8.8 | ECEC4421_RS09505 | -
PSDI16: isohexadecanoyl-phosphatidylserine decarboxylase | H+ + Phosphatidylserine (14-methyl-pentadecanoyl, iso-C16) => CO2 + Phosphatidylethanolamine (14-methyl-pentadecanoyl, iso-C16) | cytosol | 4.1.1.65 | ECEC4421_RS01615 | -
G3PATI17: isoheptadecanoyl-glycerol-3-phosphate O-acyltransferase | Glycerol 3-phosphate + fa11coa, Iso-C17:0 CoA Isoheptadecanoyl-CoA => 1-isoheptadecanoyl-sn-glycerol 3-phosphate (15-methyl-hexadecanoyl, iso-C17) + CoA | cytosol | 2.3.1.15 | (WP_001272796.1 or ECEC4421_RS02225) or (ECEC4421_RS18140 and ECEC4421_RS07260) | -
ACOAAGPATI17: isoheptadecanoyl-1-acylglycerol-3-phosphate O-acyltransferase | 1-isoheptadecanoyl-sn-glycerol 3-phosphate (15-methyl-hexadecanoyl, iso-C17) + fa11coa, Iso-C17:0 CoA Isoheptadecanoyl-CoA => CoA + 1,2-diisoheptadecanoyl-sn-glycerol 3-phosphate (15-methyl-hexadecanoyl, iso-C17) | cytosol | 2.3.1.51 | ECEC4421_RS07445 or WP_000965712.1 or WP_001412666.1 | -
DASYNI17: isoheptadecanoyl-phosphatidate cytidylyltransferase | CTP + H+ + 1,2-diisoheptadecanoyl-sn-glycerol 3-phosphate (15-methyl-hexadecanoyl, iso-C17) => CDP-1,2-diisoheptadecanoylglycerol (15-methyl-hexadecanoyl, iso-C17) + Diphosphate | cytosol | 2.7.7.41 | WP_000890958.1 or WP_000922446.1 or ECEC4421_RS15895 or ECEC4421_RS24025 | -
PGSAI17: isoheptadecanoyl-CDPdiacylglycerolsn-glycerol-3-phosphate 3-phosphatidyltransferase | CDP-1,2-diisoheptadecanoylglycerol (15-methyl-hexadecanoyl, iso-C17) + Glycerol 3-phosphate => CMP + H+ + Phosphatidylglycerophosphate (15-methyl-hexadecanoyl, iso-C17) | cytosol | 2.7.8.5 | ECEC4421_RS15900 or WP_001160187.1 or ECEC4421_RS13135 | -
PGPPI17: isoheptadecanoyl-Phosphatidylglycerophosphate phosphohydrolase | H2O + Phosphatidylglycerophosphate (15-methyl-hexadecanoyl, iso-C17) => Phosphatidylglycerol (15-methyl-hexadecanoyl, iso-C17) + phosphate | cytosol | 3.1.3.27 | (ECEC4421_RS22615 or WP_000154043.1) or (ECEC4421_RS16330 or WP_001256538.1) | -
PSSAI17: isoheptadecanoyl-CDPdiacylglycerol-serine O-phosphatidyltransferase | CDP-1,2-diisoheptadecanoylglycerol (15-methyl-hexadecanoyl, iso-C17) + L-serine => CMP + H+ + Phosphatidylserine (15-methyl-hexadecanoyl, iso-C17) | cytosol | 2.7.8.8 | ECEC4421_RS09505 | -
PSDI17: isoheptadecanoyl-phosphatidylserine decarboxylase | H+ + Phosphatidylserine (15-methyl-hexadecanoyl, iso-C17) => CO2 + Phosphatidylethanolamine (15-methyl-hexadecanoyl, iso-C17) | cytosol | 4.1.1.65 | ECEC4421_RS01615 | -
G3PD1: Glycerol-3-Phosphate Dehydrogenase (NAD) | Glycerol 3-phosphate + NAD+ <=> Dihydroxyacetone phosphate + H+ + NADH | cytosol | 1.1.1.94 | ECEC4421_RS04555 or ECEC4421_RS04555 | -
ALKP: Alkaline Phosphatase | Dihydroxyacetone phosphate + H2O => glycerone + phosphate | cytosol | 3.1.3.1 | (ECEC4421_RS22805 or WP_001301493.1) or (WP_000985542.1 or WP_000114286.1) | -
GPOAT: Acyl-CoA:glycerone-phosphate O-acyltransferase | Acyl coenzyme A + Dihydroxyacetone phosphate <=> 1-acylglycerone 3-phosphate(2-) + CoA + H+ | cytosol | - | ECEC4421_RS02405 or WP_001122786.1 | -
G3PD2: glycerol-3-phosphate dehydrogenase (NADP) | Glycerol 3-phosphate + NADP+ => Dihydroxyacetone phosphate + H+ + NADPH | cytosol | 1.1.1.94 | ECEC4421_RS04555 or ECEC4421_RS04555 | -
G3PD5: glycerol-3-phosphate dehydrogenase (ubiquinone-8) | Glycerol 3-phosphate + Ubiquinone-8 => Dihydroxyacetone phosphate + Ubiquinol-8 | cytosol | 1.1.99.5 | WP_000448121.1 | -
G3PD6: glycerol-3-phosphate dehydrogenase (menaquinone-8) | Glycerol 3-phosphate + Menaquinone 8 => Dihydroxyacetone phosphate + Menaquinol 8 | cytosol | 1.1.99.5 | ECEC4421_RS05620 or ((ECEC4421_RS11290 or WP_001209872.1) and (WP_000857257.1 or ECEC4421_RS11295)) | -
G3PD7: glycerol-3-phosphate dehydrogenase (demethylmenaquinone-8) | 2-Demethylmenaquinone 8 + Glycerol 3-phosphate => 2-Demethylmenaquinol 8 + Dihydroxyacetone phosphate | cytosol | 1.1.99.5 | ECEC4421_RS05620 or ((ECEC4421_RS11290 or WP_001209872.1) and (WP_000857257.1 or ECEC4421_RS11295)) | -
G3PD8i: glycerol 3 phosphate dehydrogenase FAD irreversible | FAD + Glycerol 3-phosphate => Dihydroxyacetone phosphate + FADH2 | cytosol | - | (ECEC4421_RS11290 or WP_001209872.1) or ECEC4421_RS05620 or (WP_000857257.1 or ECEC4421_RS11295) or WP_000448121.1 | -
r0245: Glycerol:NADP+ Oxidoreductase | Glycerol + NADP+ <=> D-Glyceraldehyde + H+ + NADPH | cytosol | 1.1.1.72 | WP_001186359.1 | -
PSSA140: Phosphatidylserine syntase (n-C14:0) | CDP-1,2-ditetradecanoylglycerol + L-serine => CMP + H+ + phosphatidylserine (ditetradecanoyl, n-C14:0) | cytosol | 2.7.8.8 | ECEC4421_RS09505 | -
PSD140: Phosphatidylserine decarboxylase (n-C14:0) | H+ + phosphatidylserine (ditetradecanoyl, n-C14:0) => CO2 + phosphatidylethanolamine (ditetradecanoyl, n-C14:0) | cytosol | 4.1.1.65 | ECEC4421_RS01615 | -
ALAAH: N-Acyl-L-amino-acid amidohydrolase | N-Acyl-L-amino acid + H2O <=> R total + H+ + L-2-Amino acid | cytosol | - | WP_001277793.1 | -
CHCOAL: 6-carboxyhexanoate-CoA ligase | ATP + CoA + Pimelate => AMP + Pimeloyl-CoA + Diphosphate | cytosol | 6.2.1.14 | - | -
DAGK120: diacylglycerol kinase (n-C12:0) | 1,2-Diacyl-sn-glycerol (didodecanoyl, n-C12:0) + ATP => ADP + H+ + 1,2-didodecanoyl-sn-glycerol 3-phosphate | cytosol | 2.7.1.107 | ECEC4421_RS18780 or WP_000002907.1 or WP_000024297.1 or ECEC4421_RS02220 | -
DAGK140: diacylglycerol kinase (n-C14:0) | 1,2-Diacyl-sn-glycerol (ditetradecanoyl, n-C14:0) + ATP => ADP + H+ + 1,2-ditetradecanoyl-sn-glycerol 3-phosphate | cytosol | 2.7.1.107 | ECEC4421_RS18780 or WP_000002907.1 or WP_000024297.1 or ECEC4421_RS02220 | -
DAGK141: diacylglycerol kinase (n-C14:1) | 1,2-Diacyl-sn-glycerol (ditetradec-7-enoyl, n-C14:1) + ATP => ADP + H+ + 1,2-ditetradec-7-enoyl-sn-glycerol 3-phosphate | cytosol | 2.7.1.107 | ECEC4421_RS18780 or ECEC4421_RS02220 or WP_000002907.1 or WP_000024297.1 | -
DAGK160: diacylglycerol kinase (n-C16:0) | 1,2-Diacyl-sn-glycerol (dihexadecanoyl, n-C16:0) + ATP => ADP + H+ + 1,2-dihexadecanoyl-sn-glycerol 3-phosphate | cytosol | 2.7.1.107 | ECEC4421_RS02220 or WP_000002907.1 or WP_000024297.1 or ECEC4421_RS18780 | -
DAGK161: diacylglycerol kinase (n-C16:1) | 1,2-Diacyl-sn-glycerol (dihexadec-9-enoyl, n-C16:1) + ATP => ADP + H+ + 1,2-dihexadec-9-enoyl-sn-glycerol 3-phosphate | cytosol | 2.7.1.107 | ECEC4421_RS18780 or WP_000002907.1 or WP_000024297.1 or ECEC4421_RS02220 | -
DAGK180: diacylglycerol kinase (n-C18:0) | 1,2-Diacyl-sn-glycerol (dioctadecanoyl, n-C18:0) + ATP => ADP + H+ + 1,2-dioctadecanoyl-sn-glycerol 3-phosphate | cytosol | 2.7.1.107 | WP_000024297.1 or WP_000002907.1 or ECEC4421_RS02220 or ECEC4421_RS18780 | -
DAGK181: diacylglycerol kinase (n-C18:1) | 1,2-Diacyl-sn-glycerol (dioctadec-11-enoyl, n-C18:1) + ATP => ADP + H+ + 1,2-dioctadec-11-enoyl-sn-glycerol 3-phosphate | cytosol | 2.7.1.107 | ECEC4421_RS18780 or WP_000002907.1 or ECEC4421_RS02220 or WP_000024297.1 | -
EPCTX: Ethanolamine-Phosphate Cytidylyltransferase | (2-Aminoethyl)phosphonate + CTP + H+ => CMP-2-aminoethylphosphonate + Diphosphate | cytosol | 2.7.7.14 | ECEC4421_RS21570 | -
GPDDA1: Glycerophosphodiester Phosphodiesterase (Glycerophosphocholine) | sn-Glycero-3-phosphocholine + H2O => Choline + Glycerol 3-phosphate + H+ | cytosol | 3.1.4.2, 3.1.4.46 | (WP_000073575.1 or WP_000779084.1 or ECEC4421_RS05500) or ECEC4421_RS11305 | -
CHOLDH: Choline dehydrogenase (NADP) | Choline + NADP+ <=> betaine aldehyde + H+ + NADPH | cytosol | - | ECEC4421_RS23070 or ECEC4421_RS16905 or ECEC4421_RS04640 or ECEC4421_RS01135 or ECEC4421_RS15570 | -
HMR_0634: Phosphatidylcholine:Sterol O-Acyltransferase | cholesterol + Phosphatidylcholine => lysophosphatidylcholine + cholesterol ester | cytosol | 2.3.1.43 | WP_000118816.1 or ECEC4421_RS20695 | -
LPCHOL23AM: Lysolecithin 2,3-acylmutase | 2-Acyl-Sn-Glycero-3-Phosphocholine <=> lysophosphatidylcholine | cytosol | - | ECEC4421_RS06685 or WP_000071140.1 | -
IAHDGK: anteisoheptadecanoyl-Diacylglycerol kinase | 1,2-Dianteisoheptadecanoyl-sn-glycerol + ATP => ADP + H+ + 1,2-dianteisoheptadecanoyl-sn-glycerol 3-phosphate (14-methyl-hexadecanoyl, anteiso-C17) | cytosol | 2.7.1.107 | ECEC4421_RS18780 or WP_000002907.1 or WP_000024297.1 or ECEC4421_RS02220 | -
IAPDGK: anteisopentadecanoyl-Diacylglycerol kinase | 1,2-Dianteisopentadecanoyl-sn-glycerol + ATP => ADP + H+ + 1,2-dianteisopentadecanoyl-sn-glycerol 3-phosphate (12-methyl-tetradecanoyl, anteiso-C15) | cytosol | 2.7.1.107 | ECEC4421_RS18780 or WP_000002907.1 or WP_000024297.1 or ECEC4421_RS02220 | -
IHDGK: isoheptadecanoyl-Diacylglycerol kinase | 1,2-Diisoheptadecanoyl-sn-glycerol + ATP => ADP + H+ + 1,2-diisoheptadecanoyl-sn-glycerol 3-phosphate (15-methyl-hexadecanoyl, iso-C17) | cytosol | 2.7.1.107 | WP_000002907.1 or ECEC4421_RS02220 or WP_000024297.1 or ECEC4421_RS18780 | -
IHXDGK: isohexadecanoyl-Diacylglycerol kinase | 1,2-Diisohexadecanoyl-sn-glycerol + ATP => ADP + H+ + 1,2-diisohexadecanoyl-sn-glycerol 3-phosphate (14-methyl-pentadecanoyl, iso-C16) | cytosol | 2.7.1.107 | ECEC4421_RS18780 or ECEC4421_RS02220 or WP_000002907.1 or WP_000024297.1 | -
IPDGK: isopentadecanoyl-Diacylglycerol kinase | 1,2-Diisopentadecanoyl-sn-glycerol + ATP => ADP + H+ + 1,2-diisopentadecanoyl-sn-glycerol 3-phosphate (13-methyl-tetradecanoyl, iso-C15) | cytosol | 2.7.1.107 | ECEC4421_RS18780 or ECEC4421_RS02220 or WP_000002907.1 or WP_000024297.1 | -
ITDGK: isotetradecanoyl-Diacylglycerol kinase | 1,2-Diisotetradecanoyl-sn-glycerol + ATP => ADP + H+ + 1,2-diisotetradecanoyl-sn-glycerol 3-phosphate (12-methyl-tridecanoyl, iso-C14) | cytosol | 2.7.1.107 | WP_000002907.1 or WP_000024297.1 or ECEC4421_RS02220 or ECEC4421_RS18780 | -
LPLIPAL1E120: Lysophospholipase L1 (2-acylglycerophosphoethanolamine, n-C12:0) | 1-Acyl-sn-glycero-3-phosphoethanolamine (n-C12:0) + H2O => laurate + sn-Glycero-3-phosphoethanolamine + H+ | cytosol | 3.1.1.5 | ECEC4421_RS03305 or WP_000487652.1 | -
GPDDA2: Glycerophosphodiester phosphodiesterase (Glycerophosphoethanolamine) | sn-Glycero-3-phosphoethanolamine + H2O => Ethanolamine + Glycerol 3-phosphate + H+ | cytosol | 3.1.4.46 | (WP_000073575.1 or ECEC4421_RS05500 or WP_000779084.1) or ECEC4421_RS11305 | -
LPLIPAL1E140: Lysophospholipase L1 (2-acylglycerophosphoethanolamine, n-C14:0) | 1-Acyl-sn-glycero-3-phosphoethanolamine (n-C14:0) + H2O => sn-Glycero-3-phosphoethanolamine + H+ + tetradecanoate (n-C14:0) | cytosol | 3.1.1.5 | WP_000487652.1 or ECEC4421_RS03305 | -
LPLIPAL1E141: Lysophospholipase L1 (2-acylglycerophosphoethanolamine, n-C14:1) | 1-Acyl-sn-glycero-3-phosphoethanolamine (n-C14:1) + H2O => sn-Glycero-3-phosphoethanolamine + H+ + tetradecenoate (n-C14:1) | cytosol | 3.1.1.5 | ECEC4421_RS03305 or WP_000487652.1 | -
LPLIPAL1E160: Lysophospholipase L1 (2-acylglycerophosphoethanolamine, n-C16:0) | 1-Acyl-sn-glycero-3-phosphoethanolamine (n-C16:0) + H2O => sn-Glycero-3-phosphoethanolamine + H+ + Hexadecanoate (n-C16:0) | cytosol | 3.1.1.5 | ECEC4421_RS03305 or WP_000487652.1 | -
LPLIPAL1E161: Lysophospholipase L1 (2-acylglycerophosphoethanolamine, n-C16:1) | 1-Acyl-sn-glycero-3-phosphoethanolamine (n-C16:1) + H2O => sn-Glycero-3-phosphoethanolamine + H+ + Hexadecenoate (n-C16:1) | cytosol | 3.1.1.5 | WP_000487652.1 or ECEC4421_RS03305 | -
LPLIPAL1E180: Lysophospholipase L1 (2-acylglycerophosphoethanolamine, n-C18:0) | 1-Acyl-sn-glycero-3-phosphoethanolamine (n-C18:0) + H2O => sn-Glycero-3-phosphoethanolamine + H+ + octadecanoate (n-C18:0) | cytosol | 3.1.1.5 | WP_000487652.1 or ECEC4421_RS03305 | -
LPLIPAL1E181: Lysophospholipase L1 (2-acylglycerophosphoethanolamine, n-C18:1) | 1-Acyl-sn-glycero-3-phosphoethanolamine (n-C18:1) + H2O => sn-Glycero-3-phosphoethanolamine + H+ + octadecenoate (n-C18:1) | cytosol | 3.1.1.5 | WP_000487652.1 or ECEC4421_RS03305 | -
LPLIPAL1G120: Lysophospholipase L1 (2-acylglycerophosphoglycerol, n-C12:0) | 1-Acyl-sn-glycero-3-phosphoglycerol (n-C12:0) + H2O => laurate + Glycerophosphoglycerol + H+ | cytosol | 3.1.1.5 | WP_000487652.1 or ECEC4421_RS03305 | -
GPDDA4: Glycerophosphodiester phosphodiesterase (Glycerophosphoglycerol) | Glycerophosphoglycerol + H2O => Glycerol 3-phosphate + Glycerol + H+ | cytosol | 3.1.4.46 | (ECEC4421_RS05500 or WP_000779084.1 or WP_000073575.1) or ECEC4421_RS11305 | -
LPLIPAL1G140: Lysophospholipase L1 (2-acylglycerophosphoglycerol, n-C14:0) | 1-Acyl-sn-glycero-3-phosphoglycerol (n-C14:0) + H2O => Glycerophosphoglycerol + H+ + tetradecanoate (n-C14:0) | cytosol | 3.1.1.5 | WP_000487652.1 or ECEC4421_RS03305 | -
LPLIPAL1G141: Lysophospholipase L1 (2-acylglycerophosphoglycerol, n-C14:1) | 1-Acyl-sn-glycero-3-phosphoglycerol (n-C14:1) + H2O => Glycerophosphoglycerol + H+ + tetradecenoate (n-C14:1) | cytosol | 3.1.1.5 | ECEC4421_RS03305 or WP_000487652.1 | -
LPLIPAL1G160: Lysophospholipase L1 (2-acylglycerophosphoglycerol, n-C16:0) | 1-Acyl-sn-glycero-3-phosphoglycerol (n-C16:0) + H2O => Glycerophosphoglycerol + H+ + Hexadecanoate (n-C16:0) | cytosol | 3.1.1.5 | WP_000487652.1 or ECEC4421_RS03305 | -
LPLIPAL1G161: Lysophospholipase L1 (2-acylglycerophosphoglycerol, n-C16:1) | 1-Acyl-sn-glycero-3-phosphoglycerol (n-C16:1) + H2O => Glycerophosphoglycerol + H+ + Hexadecenoate (n-C16:1) | cytosol | 3.1.1.5 | ECEC4421_RS03305 or WP_000487652.1 | -
LPLIPAL1G180: Lysophospholipase L1 (2-acylglycerophosphoglycerol, n-C18:0) | 1-Acyl-sn-glycero-3-phosphoglycerol (n-C18:0) + H2O => Glycerophosphoglycerol + H+ + octadecanoate (n-C18:0) | cytosol | 3.1.1.5 | ECEC4421_RS03305 or WP_000487652.1 | -
LPLIPAL1G181: Lysophospholipase L1 (2-acylglycerophosphoglycerol, n-C18:1) | 1-Acyl-sn-glycero-3-phosphoglycerol (n-C18:1) + H2O => Glycerophosphoglycerol + H+ + octadecenoate (n-C18:1) | cytosol | 3.1.1.5 | WP_000487652.1 or ECEC4421_RS03305 | -
LPLIPAL2A120: Lysophospholipase L2 (2-acylglycerophosphotidate, n-C12:0) | 2-dodecanoyl-sn-glycerol 3-phosphate + H2O => laurate + Glycerol 3-phosphate + 2 H+ | cytosol | 3.1.1.5 | WP_000487652.1 or ECEC4421_RS03305 | -
LPLIPAL2A140: Lysophospholipase L2 (2-acylglycerophosphotidate, n-C14:0) | 2-tetradecanoyl-sn-glycerol 3-phosphate + H2O => Glycerol 3-phosphate + 2 H+ + tetradecanoate (n-C14:0) | cytosol | 3.1.1.5 | WP_000487652.1 or ECEC4421_RS03305 | -
LPLIPAL2A141: Lysophospholipase L2 (2-acylglycerophosphotidate, n-C14:1) | 2-tetradec-7-enoyl-sn-glycerol 3-phosphate + H2O => Glycerol 3-phosphate + 2 H+ + tetradecenoate (n-C14:1) | cytosol | 3.1.1.5 | ECEC4421_RS03305 or WP_000487652.1 | -
LPLIPAL2A160: Lysophospholipase L2 (2-acylglycerophosphotidate, n-C16:0) | 2-hexadecanoyl-sn-glycerol 3-phosphate + H2O => Glycerol 3-phosphate + 2 H+ + Hexadecanoate (n-C16:0) | cytosol | 3.1.1.5 | ECEC4421_RS03305 or WP_000487652.1 | -
LPLIPAL2A161: Lysophospholipase L2 (2-acylglycerophosphotidate, n-C16:1) | 2-hexadec-9-enoyl-sn-glycerol 3-phosphate + H2O => Glycerol 3-phosphate + 2 H+ + Hexadecenoate (n-C16:1) | cytosol | 3.1.1.5 | ECEC4421_RS03305 or WP_000487652.1 | -
LPLIPAL2A180: Lysophospholipase L2 (2-acylglycerophosphotidate, n-C18:0) | 2-octadecanoyl-sn-glycerol 3-phosphate + H2O => Glycerol 3-phosphate + 2 H+ + octadecanoate (n-C18:0) | cytosol | 3.1.1.5 | ECEC4421_RS03305 or WP_000487652.1 | -
LPLIPAL2A181: Lysophospholipase L2 (2-acylglycerophosphotidate, n-C18:1) | 2-octadec-11-enoyl-sn-glycerol 3-phosphate + H2O => Glycerol 3-phosphate + 2 H+ + octadecenoate (n-C18:1) | cytosol | 3.1.1.5 | WP_000487652.1 or ECEC4421_RS03305 | -
LPLIPAL2E120: Lysophospholipase L2 (2-acylglycerophosphoethanolamine, n-C12:0) | 2-Acyl-sn-glycero-3-phosphoethanolamine (n-C12:0) + H2O => laurate + sn-Glycero-3-phosphoethanolamine + H+ | cytosol | 3.1.1.5 | ECEC4421_RS03305 or WP_000487652.1 | -
LPLIPAL2E140: Lysophospholipase L2 (2-acylglycerophosphoethanolamine, n-C14:0) | 2-Acyl-sn-glycero-3-phosphoethanolamine (n-C14:0) + H2O => sn-Glycero-3-phosphoethanolamine + H+ + tetradecanoate (n-C14:0) | cytosol | 3.1.1.5 | WP_000487652.1 or ECEC4421_RS03305 | -
LPLIPAL2E141: Lysophospholipase L2 (2-acylglycerophosphoethanolamine, n-C14:1) | 2-Acyl-sn-glycero-3-phosphoethanolamine (n-C14:1) + H2O => sn-Glycero-3-phosphoethanolamine + H+ + tetradecenoate (n-C14:1) | cytosol | 3.1.1.5 | ECEC4421_RS03305 or WP_000487652.1 | -
LPLIPAL2E160: Lysophospholipase L2 (2-acylglycerophosphoethanolamine, n-C16:0) | 2-Acyl-sn-glycero-3-phosphoethanolamine (n-C16:0) + H2O => sn-Glycero-3-phosphoethanolamine + H+ + Hexadecanoate (n-C16:0) | cytosol | 3.1.1.5 | ECEC4421_RS03305 or WP_000487652.1 | -
LPLIPAL2E161: Lysophospholipase L2 (2-acylglycerophosphoethanolamine, n-C16:1) | 2-Acyl-sn-glycero-3-phosphoethanolamine (n-C16:1) + H2O => sn-Glycero-3-phosphoethanolamine + H+ + Hexadecenoate (n-C16:1) | cytosol | 3.1.1.5 | WP_000487652.1 or ECEC4421_RS03305 | -
LPLIPAL2E180: Lysophospholipase L2 (2-acylglycerophosphoethanolamine, n-C18:0) | 2-Acyl-sn-glycero-3-phosphoethanolamine (n-C18:0) + H2O => sn-Glycero-3-phosphoethanolamine + H+ + octadecanoate (n-C18:0) | cytosol | 3.1.1.5 | ECEC4421_RS03305 or WP_000487652.1 | -
LPLIPAL2E181: Lysophospholipase L2 (2-acylglycerophosphoethanolamine, n-C18:1) | 2-Acyl-sn-glycero-3-phosphoethanolamine (n-C18:1) + H2O => sn-Glycero-3-phosphoethanolamine + H+ + octadecenoate (n-C18:1) | cytosol | 3.1.1.5 | WP_000487652.1 or ECEC4421_RS03305 | -
LPLIPAL2G120: Lysophospholipase L2 (2-acylglycerophosphoglycerol, n-C12:0) | 2-Acyl-sn-glycero-3-phosphoglycerol (n-C12:0) + H2O => laurate + Glycerophosphoglycerol + H+ | cytosol | 3.1.1.5 | WP_000487652.1 or ECEC4421_RS03305 | -
LPLIPAL2G140: Lysophospholipase L2 (2-acylglycerophosphoglycerol, n-C14:0) | 2-Acyl-sn-glycero-3-phosphoglycerol (n-C14:0) + H2O => Glycerophosphoglycerol + H+ + tetradecanoate (n-C14:0) | cytosol | 3.1.1.5 | WP_000487652.1 or ECEC4421_RS03305 | -
LPLIPAL2G141: Lysophospholipase L2 (2-acylglycerophosphoglycerol, n-C14:1) | 2-Acyl-sn-glycero-3-phosphoglycerol (n-C14:1) + H2O => Glycerophosphoglycerol + H+ + tetradecenoate (n-C14:1) | cytosol | 3.1.1.5 | WP_000487652.1 or ECEC4421_RS03305 | -
LPLIPAL2G160: Lysophospholipase L2 (2-acylglycerophosphoglycerol, n-C16:0) | 2-Acyl-sn-glycero-3-phosphoglycerol (n-C16:0) + H2O => Glycerophosphoglycerol + H+ + Hexadecanoate (n-C16:0) | cytosol | 3.1.1.5 | WP_000487652.1 or ECEC4421_RS03305 | -
LPLIPAL2G161: Lysophospholipase L2 (2-acylglycerophosphoglycerol, n-C16:1) | 2-Acyl-sn-glycero-3-phosphoglycerol (n-C16:1) + H2O => Glycerophosphoglycerol + H+ + Hexadecenoate (n-C16:1) | cytosol | 3.1.1.5 | ECEC4421_RS03305 or WP_000487652.1 | -
LPLIPAL2G180: Lysophospholipase L2 (2-acylglycerophosphoglycerol, n-C18:0) | 2-Acyl-sn-glycero-3-phosphoglycerol (n-C18:0) + H2O => Glycerophosphoglycerol + H+ + octadecanoate (n-C18:0) | cytosol | 3.1.1.5 | ECEC4421_RS03305 or WP_000487652.1 | -
LPLIPAL2G181: Lysophospholipase L2 (2-acylglycerophosphoglycerol, n-C18:1) | 2-Acyl-sn-glycero-3-phosphoglycerol (n-C18:1) + H2O => Glycerophosphoglycerol + H+ + octadecenoate (n-C18:1) | cytosol | 3.1.1.5 | ECEC4421_RS03305 or WP_000487652.1 | -
SERPEAPH: Serine-phosphoethanolamine ethanolaminephosphohydrolase | H2O + Serine phosphoethanolamine <=> O-phosphonatoethanaminium(1-) + H+ + L-serine | cytosol | - | ECEC4421_RS07370 | -
PETHCT: Phosphoethanolamine Cytidyltransferase | CTP + O-phosphonatoethanaminium(1-) + H+ => CDP-ethanolamine(1-) + Diphosphate | cytosol | 2.7.7.14 | ECEC4421_RS21570 | -
AGLPET: Alkyl Acylglycerol Phosphoethanolamine Transferase | 1-alkyl 2-acylglycerol + CDP-ethanolamine(1-) + H+ => 1-alkyl 2-acylglycerol 3-phosphoethanolamine + CMP + H2O | cytosol | - | WP_000964134.1 or ECEC4421_RS24440 | -
r0480: S-Adenosyl-L-Methionine:Ethanolamine-Phosphate N-Methyltransferase | S-Adenosyl-L-methionine + O-phosphonatoethanaminium(1-) <=> N-methylethanolaminium phosphate(1-) + S-Adenosyl-L-homocysteine + H+ | cytosol | 2.1.1.103 | WP_000139119.1 | -
MEAPCT: CTP:N-methylethanolamine-phosphate cytidylyltransferase | N-methylethanolaminium phosphate(1-) + CTP + H+ <=> CDP-N-methylethanolamine + Diphosphate | cytosol | - | ECEC4421_RS08855 or WP_000246158.1 | -